One subsystem of bin_024 (David-Lee86/min-com-choc), a genome-scale metabolic model of an organism or community that the file does not name: 3 reactions and 3 genes.

- dUTP + H2O → H+ + dUMP + diphosphate in the cytosol. dUTP nucleotidohydrolase, encoded by (bin_024_contig59_13024_13989_+) or (bin_024_contig1_60329_60934_-) or (bin_024_contig1_60150_60428_-).
- dCTP + H2O → H+ + dCMP + diphosphate in the cytosol. dCTP nucleotidohydrolase, encoded by (bin_024_contig59_13024_13989_+) or (bin_024_contig1_60329_60934_-) or (bin_024_contig1_60150_60428_-).
- 5-hydroxy-CTP + H2O → 5-hydroxy-CMP + diphosphate + H+ in the cytosol. RXN-14188, no gene assigned.

Genes: bin_024_contig59_13024_13989_+, bin_024_contig1_60329_60934_-, bin_024_contig1_60150_60428_-

Subsystem: pyrimidine deoxyribonucleotides dephosphorylation